SRR9220123.asm1 (Gibbons-Lab/2021_microbiome_course_data): Anaplerotic Reactions
Organism: an organism or community that the file does not name
8 reactions and 11 genes.
The model file names no subsystems; reactions are grouped by the subsystem or pathway that their identifiers have in BiGG, VMH, KEGG or MetaCyc, so a group may be only a fragment of its pathway.

1. Isocitrate lyase (ICL), EC 4.1.3.1
   Isocitrate -> Glyoxylate + Succinate  (cytosol)
   Genes: k141_207_112
   Rhea 13245, 13246; KEGG R00479; MetaNetX MNXR100789

2. Malate synthase (MALS), EC 2.3.3.9
   Acetyl-CoA + Glyoxylate + H2O -> CoA + H+ + L-Malate  (cytosol)
   Genes: k141_138_32 or k141_207_113
   Rhea 18181, 18182; KEGG R00472; MetaNetX MNXR101347

3. Malic enzyme (NAD) (ME1), EC 1.1.1.38, 1.1.1.39
   L-Malate + NAD+ -> CO2 + NADH + Pyruvate  (cytosol)
   Genes: k141_199_16 or k141_22_52
   Rhea 12653, 12654; KEGG R00214; MetaNetX MNXR101446

4. Malic enzyme (NADP) (ME2), EC 1.1.1.40
   L-Malate + NADP+ -> CO2 + NADPH + Pyruvate  (cytosol)
   Genes: k141_199_16 or k141_22_52
   Rhea 18253, 18254; KEGG R00216; MetaNetX MNXR101443

5. Inorganic diphosphatase (PPA), EC 3.6.1.1
   H2O + Diphosphate -> H+ + 2 Phosphate  (cytosol)
   Genes: k141_229_71 or k141_22_11 or k141_241_83 or k141_2_45
   Rhea 24576, 24577; KEGG R00004; MetaNetX MNXR100808

6. Inorganic triphosphatase (PPA2), EC 3.6.1.25
   H2O + Inorganic triphosphate -> H+ + Phosphate + Diphosphate  (cytosol)
   Genes: k141_22_11 or k141_241_83
   Rhea 14157, 14158; KEGG R00138; MetaNetX MNXR103069

7. Phosphoenolpyruvate carboxylase (PPC), EC 4.1.1.31
   CO2 + H2O + Phosphoenolpyruvate -> H+ + Oxaloacetate + Phosphate  (cytosol)
   Genes: k141_0_105
   Rhea 23072, 23073; KEGG R00345; MetaNetX MNXR103096

8. Phosphoenolpyruvate carboxykinase (PPCK), EC 4.1.1.49
   ATP + Oxaloacetate -> ADP + CO2 + Phosphoenolpyruvate  (cytosol)
   Genes: k141_47_25
   Rhea 18617, 18618; KEGG R00341; MetaNetX MNXR103099

Genes: k141_207_112, k141_138_32, k141_207_113, k141_199_16, k141_22_52, k141_229_71, k141_22_11, k141_241_83, k141_2_45, k141_0_105, k141_47_25